# De Novo Triacylglycerol Biosynthesis TG(22:4(7Z,10Z,13Z,16Z)/20:2(11Z,14Z)/22:4(7Z,10Z,13Z,16Z)) (SMP0036935, PW037837)

Organism: Homo sapiens
Category: Metabolite Pathway / Metabolic

## Description
A triglyceride (TG, triacylglycerol, TAG, or triacylglyceride) is an ester derived from glycerol and three fatty acids. Triglycerides are the main constituents of body fat in humans and other animals, as well as vegetable fat. They are also present in the blood to enable the bidirectional transference of adipose fat and blood glucose from the liver, and are a major component of human skin oils. (Wikipedia) De novo biosynthesis of triglycerides is also known as the phosphatidic acid pathway, and it is mainly associated with the liver and adipose tissue. All membrane-localized enzymes are coloured dark green in the image. First, dihydroxyacetone phosphate (or glycerone phosphate) from glycolysis is used by the cytosolic enzyme glycerol-3-phosphate dehydrogenase [NAD(+)] to synthesize sn-glycerol 3-phosphate. Second, the mitochondrial outer membrane enzyme glycerol-3-phosphate acyltransferase esterifies an acyl-group to the sn-1 position of sn-glycerol 3-phosphate to form 1-acyl-sn-glycerol 3-phosphate (lysophosphatidic acid or LPA). The next three steps are localized to the endoplasmic reticulum membrane. The enzyme 1-acyl-sn-glycerol-3-phosphate acyltransferase converts LPA into phosphatidic acid (1,2-diacyl-sn-glycerol 3-phosphate) by esterifying an acyl-group to the sn-2 position of the glycerol backbone. Next, magnesium-dependent phosphatidate phosphatase catalyzes the conversion of phosphatidic acid into diacylglycerol. Last, the enzyme diacylglycerol O-acyltransferase synthesizes triacylglycerol from diacylglycerol and a fatty acyl-CoA.

## Reactions and transport
1. NADH + Dihydroxyacetone phosphate + Hydrogen Ion => NAD + Glycerol 3-phosphate; enzyme: Glycerol-3-phosphate dehydrogenase [NAD(+)], cytoplasmic (GPD1)
2. Glycerol 3-phosphate + Adrenoyl-CoA => Coenzyme A + LPA(22:4(7Z,10Z,13Z,16Z)/0:0); enzyme: Glycerol-3-phosphate acyltransferase 1, mitochondrial (GPAM)
3. LPA(22:4(7Z,10Z,13Z,16Z)/0:0) + Eicosadienoyl-CoA => Coenzyme A + PA(22:4(7Z,10Z,13Z,16Z)/20:2(11Z,14Z)); enzyme: 1-acyl-sn-glycerol-3-phosphate acyltransferase alpha (AGPAT1)
4. Water + PA(22:4(7Z,10Z,13Z,16Z)/20:2(11Z,14Z)) => DG(22:4(7Z,10Z,13Z,16Z)/20:2(11Z,14Z)/0:0) + Phosphate; enzyme: Phosphatidate phosphatase LPIN1 (LPIN1)
5. DG(22:4(7Z,10Z,13Z,16Z)/20:2(11Z,14Z)/0:0) + Adrenoyl-CoA => Coenzyme A + TG(22:4(7Z,10Z,13Z,16Z)/20:2(11Z,14Z)/22:4(7Z,10Z,13Z,16Z)); enzyme: Diacylglycerol O-acyltransferase 1 (DGAT1)

## Linked pathways
Glycolysis via Dihydroxyacetone phosphate

## Proteins
Glycerol-3-phosphate acyltransferase 1, mitochondrial (GPAM, Q9HCL2); Glycerol-3-phosphate dehydrogenase [NAD(+)], cytoplasmic (GPD1, P21695); 1-acyl-sn-glycerol-3-phosphate acyltransferase alpha (AGPAT1, Q99943); Diacylglycerol O-acyltransferase 1 (DGAT1, O75907); Phosphatidate phosphatase LPIN1 (LPIN1, Q14693)

## Metabolites
Adrenoyl-CoA; Coenzyme A; DG(22:4(7Z,10Z,13Z,16Z)/20:2(11Z,14Z)/0:0); Dihydroxyacetone phosphate; Eicosadienoyl-CoA; Glycerol 3-phosphate; Hydrogen Ion; LPA(22:4(7Z,10Z,13Z,16Z)/0:0); NAD; NADH; PA(22:4(7Z,10Z,13Z,16Z)/20:2(11Z,14Z)); Phosphate; TG(22:4(7Z,10Z,13Z,16Z)/20:2(11Z,14Z)/22:4(7Z,10Z,13Z,16Z)); Water

## References
PMID 18238778, PMID 21873652, PMID 16214399, PMID 8944226, PMID 24549054, PMID 7772607, PMID 14702039, PMID 17974005